One subsystem of Brevundimonas-naejangsanensis (paromita98/RECONSTRUCTION-OF-GENOME-SCALE-METABOLIC-MODEL), a genome-scale metabolic model of Brevundimonas naejangsanensis: 8 reactions and 3 genes.

1. ATP:NAD+ 2'-phosphotransferase, EC 2.7.1.23
   ATP + NAD -> H+ + ADP + NADP  (cytosol)
   Genes: NZ_CP032707_1_2176861_2176166
   KEGG R00104; MetaNetX MNXR101882

2. NAD(P) transhydrogenase (periplasm), EC 7.1.1.1, 1.6.1.5
   NADH [cytosol] + NADP [cytosol] + 2 H+ [extracellular space] -> 2 H+ [cytosol] + NAD [cytosol] + NADPH [cytosol]
   Genes: NZ_CP032707_1_1888520_1889635 and NZ_CP032707_1_1891188_1892603

3. NAD kinase (GTP), EC 2.7.1.23
   NAD + GTP -> H+ + NADP + GDP  (cytosol)
   Genes: NZ_CP032707_1_2176861_2176166

4. NAD kinase (dATP), EC 2.7.1.23
   NAD + dATP -> H+ + NADP + dADP  (cytosol)
   Genes: NZ_CP032707_1_2176861_2176166

5. NAD kinase (dGTP), EC 2.7.1.23
   NAD + dGTP -> H+ + NADP + dGDP  (cytosol)
   Genes: NZ_CP032707_1_2176861_2176166

6. NAD kinase (dCTP), EC 2.7.1.23
   NAD + dCTP -> H+ + NADP + dCDP  (cytosol)
   Genes: NZ_CP032707_1_2176861_2176166

7. NAD kinase (dTTP), EC 2.7.1.23
   NAD + TTP -> H+ + NADP + dTDP  (cytosol)
   Genes: NZ_CP032707_1_2176861_2176166

8. TRANS-RXN0-277.cp, EC 7.1.1.1, 1.6.1.5
   NADH [cytosol] + NADP [cytosol] + H+ [extracellular space] -> H+ [cytosol] + NAD [cytosol] + NADPH [cytosol]
   Genes: NZ_CP032707_1_1888520_1889635 and NZ_CP032707_1_1891188_1892603

Subsystem: NAD phosphorylation and transhydrogenation